Lipids in an organism or community that the file does not name
Subsystem of SRR9220158.asm1 (Gibbons-Lab/2021_microbiome_course_data), a genome-scale metabolic model of an organism or community that the file does not name. It holds 7 reactions and 11 genes.
The model file names no subsystems; reactions are grouped by the subsystem or pathway that their identifiers have in BiGG, VMH, KEGG or MetaCyc, so a group may be only a fragment of its pathway.

1. Acetyl CoA C acyltransferase  decanoyl CoA, EC 2.3.1.16
   Acetyl-CoA + Decanoyl CoA ⇌ 3-Oxododecanoyl-CoA + Coenzyme A  (cytosol)
   Genes: k141_123_6

2. Acetyl CoA C acyltransferase  dodecanoyl CoA
   Acetyl-CoA + Dodecanoyl CoA n C120CoA ⇌ 3-Oxotetradecanoyl-CoA + Coenzyme A  (cytosol)
   Genes: k141_123_6

3. Acyl CoA dehydrogenase  decanoyl CoA, EC 1.3.99.3
   Decanoyl CoA + Nicotinamide adenine dinucleotide ⇌ Trans-Dec-2-enoyl-CoA + H+ + Nicotinamide adenine dinucleotide - reduced  (cytosol)
   Genes: k141_78_158

4. Acyl CoA dehydrogenase  dodecanoyl CoA
   Dodecanoyl CoA n C120CoA + Nicotinamide adenine dinucleotide ⇌ H+ + Nicotinamide adenine dinucleotide - reduced + Trans Dodec 2 enoyl CoA  (cytosol)
   Genes: k141_78_158

5. 3 hydroxyacyl CoA dehydratase  3 hydroxydodecanoyl CoA, EC 4.2.1.17, 4.2.1.74
   (S)-3-Hydroxydodecanoyl-CoA ⇌ H2O + Trans Dodec 2 enoyl CoA  (cytosol)
   Genes: k141_114_65

6. Acyl-CoA dehydrogenase (hexadecanoyl-CoA)
   Nicotinamide adenine dinucleotide + Palmitoyl-CoA (n-C16:0CoA) ⇌ H+ + Trans-Hexadec-2-enoyl-CoA + Nicotinamide adenine dinucleotide - reduced  (cytosol)
   Genes: k141_53_131 or k141_78_158

7. B-ketoacyl synthetase (n-C14:0), EC 2.3.1.41
   Acetyl-CoA + 17 H+ + 6 Malonyl CoA + 12 Nicotinamide adenine dinucleotide phosphate - reduced → 6 CO2 + 7 Coenzyme A + 5 H2O + 12 Nicotinamide adenine dinucleotide phosphate + Tetradecanoate (n-C14:0)  (cytosol)
   Genes: (k141_164_1 and k141_164_3 and k141_164_4 and k141_164_5 and k141_196_110) or (k141_164_1 and k141_164_3 and k141_164_4 and k141_164_5 and k141_208_8 and k141_78_22)

Genes: k141_123_6, k141_78_158, k141_53_131, k141_114_65, k141_164_1, k141_164_3, k141_164_4, k141_164_5, k141_196_110, k141_208_8, k141_78_22